Exchange and demand reactions in an organism or community that the file does not name
Subsystem of EcanceriGB1 (maureencarey/paradigm), a genome-scale metabolic model of an organism or community that the file does not name. It holds 142 reactions.

Boundary reactions, extracellular, both ways: D-Alanyl-D-alanine; L-Aspartate; Coprogen; Cu+; L-Cysteine; Dodecanoate (n-C12:0); Iron (Fe3+); Ferrichrome; Potassium; Sodium; Protoheme C34H30FeN4O4; Putrescine; Tetradecanoate (n-C14:0); H+; Aerobactin; Butyrate (n-C4:0); Citrate; Cold adapted KDO(2)-lipid (A); Fe(III)hydroxamate; Enterochelin; Alpha-D-Galactose 1-phosphate; Reduced glutathione; L-Lysine; Magnesium; Molybdate; Octadecenoate (n-C18:1); Ornithine; Phosphate; Sulfate; KDO(2)-lipid IV(A); H2O; Ergosterol; Hexadecanoate (n-C16:0); Hexadecenoate (n-C16:1); Octadecanoate (n-C18:0); L-Glutamate; Sulfite; Zymosterol; Spermidine; Thiosulfate; Calcium; L-Arginine; D-Galactose; D-Methionine; Pentanoate; Fe2+; Isobutyrate; Cys Gly; L-Glutamine; Nickel; Galactomannan(n=6 repeat units mannose, alpha-1,4 man); Galactomannan(n=4 repeat units mannose, alpha-1,4 man); Glucomannan (n=4 repeat units, glc beta-1,4 man); Glucomannan (n=6 repeat units, glc beta-1,4 man); Phosphatidylethanolamine (18:0/18:2(9Z,12Z)); Phosphatidylethanolamine (18:1(11Z)/18:2(9Z,12Z)); Phosphatidylethanolamine (18:1(11Z)/18:3(5Z,9Z,12Z)); Phosphatidylethanolamine (18:1(9Z)/18:1(9Z)); Phosphatidylethanolamine (18:1(9Z)/18:4(5Z,9Z,12Z,15Z)); Phosphatidylglycerophosphate (1-(11Z)-octadecenoyl,2-hexadecanoyl, 18:1(11Z)/16:0); L-Methionine; Decanoate (n-C10:0); L-alanine-D-glutamate-meso-2,6-diaminoheptanedioate-D-alanine; Generic ferrioxamine-Fe-III; Hexanoate (n-C6:0); Core oligosaccharide lipid A; KDO(2)-lipid (A); Octanoate (n-C8:0); Tungstate; Fecosterol; Salmochelin-S4; 3-Methylbutanoic acid; Chromate; 1-Phosphatidyl-D-myo-inositol (1-(9Z)-octadecenoyl,2-hexadecanoyl, 18:1(9Z)/16:0); Phosphatidylethanolamine (18:0/18:1(9Z)); Phosphatidylethanolamine (18:1(9Z)/18:2(9Z,12Z)); Phosphatidylglycerol (1-(11Z)-octadecenoyl,2-hexadecanoyl, 18:1(11Z)/16:0); Phosphatidylglycerol (1-(9Z)-octadecenoyl,2-hexadecanoyl, 18:1(9Z)/16:0); Phosphatidylglycerophosphate (1-(9Z)-octadecenoyl,2-hexadecanoyl, 18:1(9Z)/16:0); L methionine R oxide; L Methionine S oxide; Ferrichrome C24H38FeN9O11; Tetradecenoate (n-C14:1); L-alanine-D-glutamate-meso-2,6-diaminoheptanedioate; Episterol; Phosphatidylethanolamine (18:0/18:3(5Z,9Z,12Z)); Phosphatidylethanolamine (18:0/18:4(5Z,9Z,12Z,15Z)); Phosphatidylethanolamine (18:1(11Z)/18:1(9Z)); Phosphatidylethanolamine (18:1(11Z)/18:4(5Z,9Z,12Z,15Z)); Phosphatidylethanolamine (18:2(9Z,12Z)/18:3(5Z,9Z,12Z)); Lanosterol; 1-Phosphatidyl-D-myo-inositol (1-(11Z)-octadecenoyl,2-hexadecanoyl, 18:1(11Z)/16:0); Phosphatidylethanolamine (18:1(9Z)/18:3(5Z,9Z,12Z)); protein; Threonyl-Threonyl-Arginine; Threonyl-Histidinyl-Histidine; Leucyl-Tyrosyl-Tyrosine; Isoleucyl-Arginyl-Isoleucine; ADPribose; Valyl-Histidyl-Asparagine; Adenosine 3',5'-bisphosphate; Isoleucyl-Asparaginyl-Histidine; Leucyl-Leucyl-Tryptophan; Valyl-Leucyl-Phenylalanine; Cystyl-Leucyl-Threonine.
Boundary reactions, periplasm, both ways: Phosphatidylglycerol (dihexadec-9-enoyl, n-C16:1); Phosphatidylglycerophosphate (dihexadecanoyl, n-C16:0); Phosphatidylglycerophosphate (dioctadec-11-enoyl, n-C18:1); Phosphatidylserine (didodecanoyl, n-C12:0); Phosphatidylserine (dihexadecanoyl, n-C16:0); Phosphatidylethanolamine (ditetradec-7-enoyl, n-C14:1); 1,2-ditetradec-7-enoyl-sn-glycerol 3-phosphate; 1,2-ditetradecanoyl-sn-glycerol 3-phosphate; 1,2-dihexadecanoyl-sn-glycerol 3-phosphate; Phosphatidylserine (ditetradec-7-enoyl, n-C14:1); Phosphatidylserine (dihexadec-9-enoyl, n-C16:1); Phosphatidylethanolamine (ditetradecanoyl, n-C14:0); Phosphatidylethanolamine (dihexadecanoyl, n-C16:0); Phosphatidylglycerol (dihexadecanoyl, n-C16:0); Phosphatidylethanolamine (dihexadec-9enoyl, n-C16:1); Phosphatidylglycerophosphate (didodecanoyl, n-C12:0); Phosphatidylglycerol (didodecanoyl, n-C12:0); Phosphatidylglycerophosphate (ditetradec-7-enoyl, n-C14:1); Phosphatidylglycerol (ditetradecanoyl, n-C14:0); Phosphatidylglycerol (dioctadec-11-enoyl, n-C18:1); Heptosyl-glucosyl-heptosyl-heptosyl-kdo2-lipidA; Phosphatidylglycerophosphate (dihexadec-9-enoyl, n-C16:1); Heptosyl-glucosyl-heptosyl-heptosyl-kdo2-lipidA (glucosediamine); Phosphatidylglycerophosphate (dioctadecanoyl, n-C18:0); 1,2-didodecanoyl-sn-glycerol 3-phosphate; 1,2-dioctadecanoyl-sn-glycerol 3-phosphate; 1,2-dioctadec-11-enoyl-sn-glycerol 3-phosphate; Phosphatidylserine (dioctadec-11-enoyl, n-C18:1); Phosphatidylethanolamine (didodecanoyl, n-C12:0); Phosphatidylethanolamine (dioctadecanoyl, n-C18:0); Phosphatidylethanolamine (dioctadec-11-enoyl, n-C18:1); Phosphatidylglycerol (ditetradec-7-enoyl, n-C14:1); Phosphatidylglycerol (dioctadecanoyl, n-C18:0); Phosphatidylglycerophosphate (ditetradecanoyl, n-C14:0); Phosphatidylserine (ditetradecanoyl, n-C14:0); 1,2-dihexadec-9-enoyl-sn-glycerol 3-phosphate; Phosphatidylserine (dioctadecanoyl, n-C18:0).